Path2Models BMID000000142339: Pyrimidine metabolism
Organism: Mycobacterium canettii CIPT 140070017
41 reactions and 42 genes.
The model assigns no subsystems; reactions are grouped by the KEGG pathway of their KEGG reaction, so a group may be only a fragment of its pathway. Arrows are two-way because the pipeline did not curate directions.

1. ATP:UMP phosphotransferase (MNXR56029_i), EC 2.7.4.14, 2.7.4.22, 2.7.4.25, 2.7.4.4
   UDP + ADP <-> ATP + UMP(2-)  (intracellular)
   Genes: BN45_51287 or BN45_40192

2. UMP:diphosphate phospho-alpha-D-ribosyltransferase (MNXR56037_i), EC 2.4.2.9
   uracil + 5-phosphoribosyl diphosphate <-> diphosphate(3-) + UMP(2-)  (intracellular)
   Genes: BN45_30469 or BN45_60348

3. Orotidine-5'-phosphate:diphosphate phospho-alpha-D-ribosyl-transferase (MNXR55810_i), EC 2.4.2.10
   orotate + 5-phosphoribosyl diphosphate <-> diphosphate(3-) + orotidine 5'-phosphate(3-)  (intracellular)
   Genes: BN45_10423

4. orotidine-5'-phosphate carboxy-lyase (UMP-forming) (MNXR3967_i), EC 4.1.1.23
   H(+) + orotidine 5'-phosphate(3-) <-> CO(2) + UMP(2-)  (intracellular)
   Genes: BN45_30475

5. Uridine triphosphate pyrophosphohydrolase (MNXR3903_i), EC 3.1.3.31, 3.1.4.1, 3.6.1.19, 3.6.1.23, 3.6.1.8, 3.6.1.9
   H(+) + diphosphate(3-) + UMP(2-) <-> UTP (3-) + H2O  (intracellular)
   Genes: BN45_30055 or BN45_30423

6. UTP:RNA uridylyltransferase (MNXR59158_i), EC 2.7.7.48, 2.7.7.52, 2.7.7.6
   diphosphate(3-) + A 3'-phosphopolynucleotide <-> UTP (3-) + A 3'-phosphopolynucleotide  (intracellular)
   Genes: BN45_10763 or BN45_10764 or BN45_30481 or BN45_70114

7. polyribonucleotide:phosphate uridylyltransferase (MNXR59153_i), EC 2.7.7.8
   UDP + A 3'-phosphopolynucleotide <-> A 3'-phosphopolynucleotide + phosphate  (intracellular)
   Genes: BN45_51170

8. CTP:RNA cytidylyltransferase (DNA-directed) (MNXR59157_i), EC 2.7.7.48, 2.7.7.6
   A 3'-phosphopolynucleotide + CTP(3-) <-> diphosphate(3-) + A 3'-phosphopolynucleotide  (intracellular)
   Genes: BN45_10763 or BN45_10764 or BN45_30481 or BN45_70114

9. polyribonucleotide:phosphate cytidylyltransferase (MNXR59155_i), EC 2.7.7.8
   CDP + A 3'-phosphopolynucleotide <-> A 3'-phosphopolynucleotide + phosphate  (intracellular)
   Genes: BN45_51170

10. Deoxycytidine triphosphate:DNA deoxynucleotidyltransferase (DNA-directed) (MNXR14584_i), EC 2.7.7.7
   diphosphate(3-) + DNA <-> dCTP(3-) + DNA  (intracellular)
   Genes: BN45_10003 or BN45_100155 or BN45_110070 or BN45_110080 or BN45_40022 or BN45_40098 or BN45_50517 or BN45_50789

11. ATP:dCDP phosphotransferase (MNXR55764_i), EC 2.7.4.6
   H(+) + ATP + dCDP <-> dCTP(3-) + ADP  (intracellular)
   Genes: BN45_50824

12. dCTP aminohydrolase (MNXR1475_i), EC 3.5.4.13, 3.5.4.14
   H(+) + H2O + dCTP(3-) <-> NH4(+) + dUTP(3-)  (intracellular)
   Genes: BN45_10353

13. dUTP nucleotidohydrolase (MNXR1816_i), EC 3.6.1.19, 3.6.1.23
   H2O + dUTP(3-) <-> H(+) + diphosphate(3-) + dUMP  (intracellular)
   Genes: BN45_51076 or BN45_30055 or BN45_30423

14. 5,10-methylenetetrahydrofolate,NADPH:dUMP C-methyltransferase (MNXR16754_i), EC 2.1.1.148
   H(+) + (6R)-5,10-methylenetetrahydrofolate + dUMP + NADPH <-> dTMP + NADP(+) + (6S)-5,6,7,8-tetrahydrofolate  (intracellular)
   Genes: BN45_51138

15. 5,10-Methylenetetrahydrofolate:dUMP C-methyltransferase (MNXR5095_i), EC 2.1.1.45
   (6R)-5,10-methylenetetrahydrofolate + dUMP <-> dTMP + dihydrofolate(2-)  (intracellular)
   Genes: BN45_51148

16. ATP:dTMP phosphotransferase (MNXR55303_i), EC 2.7.4.12, 2.7.4.9
   dTDP + ADP <-> dTMP + ATP  (intracellular)
   Genes: BN45_60276

17. NADPH:oxidized-thioredoxin oxidoreductase (MNXR5117_i), EC 1.6.4.5, 1.8.1.9
   H(+) + thioredoxin disulfide + NADPH <-> thioredoxin + NADP(+)  (intracellular)
   Genes: BN45_110291

18. 2'-Deoxyuridine 5'-diphosphate:oxidized-thioredoxin 2'-oxidoreductase (MNXR55892_i), EC 1.17.4.1
   thioredoxin + UDP <-> thioredoxin disulfide + H2O + dUDP  (intracellular)
   Genes: BN45_10256 or BN45_10637 or BN45_50255 or BN45_60031 or BN45_60035

19. ATP:dUDP phosphotransferase (MNXR55763_i), EC 2.7.4.6
   H(+) + ATP + dUDP <-> dUTP(3-) + ADP  (intracellular)
   Genes: BN45_50824

20. ATP:dUMP phosphotransferase (MNXR56041_i), EC 2.7.4.14, 2.7.4.22, 2.7.4.25, 2.7.4.4, 2.7.4.9, 2.7.4.-
   dUDP + ADP <-> dUMP + ATP  (intracellular)
   Genes: BN45_60276

21. 2'-Deoxycytidine diphosphate:oxidized-thioredoxin 2'-oxidoreductase (MNXR55890_i), EC 1.17.4.1
   thioredoxin + CDP <-> thioredoxin disulfide + H2O + dCDP  (intracellular)
   Genes: BN45_10256 or BN45_10637 or BN45_50255 or BN45_60031 or BN45_60035

22. ATP:dCMP phosphotransferase (MNXR55188_i), EC 2.7.4.14, 2.7.4.25, 2.7.4.-
   dCDP + ADP <-> dCMP(2-) + ATP  (intracellular)
   Genes: BN45_40192

23. dCDP nucleotidohydrolase (MNXR55753_i), EC 3.6.1.12, 3.6.1.15, 3.6.1.19, 3.6.1.6, 3.6.1.9
   H2O + dCDP <-> H(+) + dCMP(2-) + phosphate  (intracellular)
   Genes: BN45_40192

24. deoxythymidine triphosphate:DNA deoxynucleotidyltransferase (DNA-directed) (MNXR14585_i), EC 2.7.7.7
   diphosphate(3-) + DNA <-> dTTP(3-) + DNA  (intracellular)
   Genes: BN45_10003 or BN45_100155 or BN45_110070 or BN45_110080 or BN45_40022 or BN45_40098 or BN45_50517 or BN45_50789

25. ATP:dTDP phosphotransferase (MNXR55761_i), EC 2.7.4.6
   H(+) + dTDP + ATP <-> dTTP(3-) + ADP  (intracellular)
   Genes: BN45_50824

26. CTP aminohydrolase (MNXR1476_i), EC 3.5.4.13
   H(+) + H2O + CTP(3-) <-> UTP (3-) + NH4(+)  (intracellular)
   Genes: BN45_10353

27. UTP:ammonia ligase (ADP-forming) (MNXR1317_i), EC 6.3.4.2
   2 H(+) + CTP(3-) + ADP + phosphate <-> UTP (3-) + NH4(+) + ATP  (intracellular)
   Genes: BN45_40174

28. Cytidine aminohydrolase (MNXR1374_i), EC 3.5.4.5
   H(+) + H2O + cytidine <-> NH4(+) + uridine  (intracellular)
   Genes: BN45_60356

29. Deoxycytidine aminohydrolase (MNXR1478_i), EC 3.5.4.14, 3.5.4.5
   H(+) + H2O + 2'-deoxycytidine <-> NH4(+) + 2'-deoxyuridine  (intracellular)
   Genes: BN45_60356

30. deoxyuridine:orthophosphate 2-deoxy-D-ribosyltransferase (MNXR1813_i), EC 2.4.2.1, 2.4.2.2, 2.4.2.23, 2.4.2.4
   2'-deoxyuridine + phosphate <-> uracil + 2-deoxy-alpha-D-ribose 1-phosphate(2-)  (intracellular)
   Genes: BN45_60346 or BN45_60355

31. thymidine:phosphate deoxy-alpha-D-ribosyltransferase (MNXR5093_i), EC 2.4.2.2, 2.4.2.4
   thymidine + phosphate <-> thymine + 2-deoxy-alpha-D-ribose 1-phosphate(2-)  (intracellular)
   Genes: BN45_60355

32. ATP:UDP phosphotransferase (MNXR55759_i), EC 2.7.4.6
   H(+) + UDP + ATP <-> UTP (3-) + ADP  (intracellular)
   Genes: BN45_50824

33. UTP:L-glutamine amido-ligase (ADP-forming) (MNXR32700_i), EC 6.3.4.2
   2 H(+) + CTP(3-) + ADP + L-glutamate + phosphate <-> UTP (3-) + H2O + ATP + L-glutamine zwitterion  (intracellular)
   Genes: BN45_40174

34. hydrogen-carbonate:L-glutamine amido-ligase (ADP-forming, carbamate-phosphorylating) (MNXR33037_i), EC 6.3.5.5
   H2O + 2 ATP + L-glutamine zwitterion + bicarbonate <-> 2 H(+) + carbamoyl phosphate(2-) + 2 ADP + L-glutamate + phosphate  (intracellular)
   Genes: BN45_30473 or BN45_30474

35. carbamoyl-phosphate:L-aspartate carbamoyltransferase (MNXR856_i), EC 2.1.3.2
   H(+) + N-carbamoyl-L-aspartate(2-) + phosphate <-> carbamoyl phosphate(2-) + L-aspartate(1-)  (intracellular)
   Genes: BN45_30470

36. (S)-dihydroorotate:fumarate oxidoreductase (MNXR9364_i), EC 1.3.98.1
   orotate + succinate(2-) <-> (S)-dihydroorotate + fumarate(2-)  (intracellular)
   Genes: BN45_50462

37. (S)-dihydroorotate amidohydrolase (MNXR1576_i), EC 3.5.2.3
   H2O + (S)-dihydroorotate <-> H(+) + N-carbamoyl-L-aspartate(2-)  (intracellular)
   Genes: BN45_30471

38. (S)-dihydroorotate:quinone oxidoreductase (MNXR59294_i), EC 1.3.5.2
   orotate + a quinol <-> a quinone + (S)-dihydroorotate  (intracellular)
   Genes: BN45_50462

39. (S)-dihydroorotate:NAD+ oxidoreductase (MNXR5700_i), EC 1.3.1.14, 1.3.3.2, 1.3.99.11
   H(+) + NADH(2-) + orotate <-> (S)-dihydroorotate + NAD(+)  (intracellular)
   Genes: BN45_50462

40. ATP:CDP phosphotransferase (MNXR55760_i), EC 2.7.4.3, 2.7.4.6
   H(+) + CDP + ATP <-> CTP(3-) + ADP  (intracellular)
   Genes: BN45_50824

41. ATP:CMP phosphotransferase (MNXR55182_i), EC 2.7.4.14, 2.7.4.25, 2.7.4.3
   CDP + ADP <-> ATP + CMP  (intracellular)
   Genes: BN45_40192

Genes: BN45_10256, BN45_10637, BN45_50255, BN45_60031, BN45_60035, BN45_51287, BN45_40192, BN45_51138, BN45_30473, BN45_30474, BN45_30470, BN45_30471, BN45_50462, BN45_10423, BN45_51170, BN45_10763, BN45_10764, BN45_30481, BN45_70114, BN45_50824, BN45_10353, BN45_40174, BN45_30469, BN45_60348, BN45_60356, BN45_110291, BN45_10003, BN45_100155, BN45_110070, BN45_110080, BN45_40022, BN45_40098, BN45_50517, BN45_50789, BN45_51076, BN45_30055, BN45_30423, BN45_60276, BN45_60346, BN45_60355, BN45_51148, BN45_30475